Path2Models BMID000000142168: Pyrimidine metabolism
Organism: Helicobacter pylori (strain Lithuania75)
38 reactions and 34 genes.
The model assigns no subsystems; reactions are grouped by the KEGG pathway of their KEGG reaction, so a group may be only a fragment of its pathway. Arrows are two-way because the pipeline did not curate directions.

1. ATP:UMP phosphotransferase (MNXR56029_i), EC 2.7.4.14, 2.7.4.22, 2.7.4.25, 2.7.4.4
   UDP + ADP <=> ATP + UMP(2-)  (intracellular)
   Genes: HPLT_03920

2. Uridine 5'-monophosphate phosphohydrolase (MNXR3875_i), EC 3.1.3.1, 3.1.3.2, 3.1.3.25, 3.1.3.31, 3.1.3.5, 3.1.4.16
   H2O + UMP(2-) <=> uridine + phosphate  (intracellular)
   Genes: HPLT_04725

3. orotidine-5'-phosphate carboxy-lyase (UMP-forming) (MNXR3967_i), EC 4.1.1.23
   H(+) + orotidine 5'-phosphate(3-) <=> CO(2) + UMP(2-)  (intracellular)
   Genes: HPLT_00025

4. (S)-dihydroorotate:fumarate oxidoreductase (MNXR9364_i), EC 1.3.98.1
   orotate + succinate(2-) <=> (S)-dihydroorotate + fumarate(2-)  (intracellular)
   Genes: HPLT_02245

5. (S)-dihydroorotate amidohydrolase (MNXR1576_i), EC 3.5.2.3
   H2O + (S)-dihydroorotate <=> H(+) + N-carbamoyl-L-aspartate(2-)  (intracellular)
   Genes: HPLT_01370 or HPLT_02890

6. carbamoyl-phosphate:L-aspartate carbamoyltransferase (MNXR856_i), EC 2.1.3.2
   H(+) + N-carbamoyl-L-aspartate(2-) + phosphate <=> carbamoyl phosphate(2-) + L-aspartate(1-)  (intracellular)
   Genes: HPLT_01865

7. hydrogen-carbonate:L-glutamine amido-ligase (ADP-forming, carbamate-phosphorylating) (MNXR33037_i), EC 6.3.5.5
   H2O + 2 ATP + L-glutamine zwitterion + bicarbonate <=> 2 H(+) + carbamoyl phosphate(2-) + 2 ADP + L-glutamate + phosphate  (intracellular)
   Genes: HPLT_04670 or HPLT_06190

8. UTP:L-glutamine amido-ligase (ADP-forming) (MNXR32700_i), EC 6.3.4.2
   2 H(+) + CTP(3-) + ADP + L-glutamate + phosphate <=> UTP (3-) + H2O + ATP + L-glutamine zwitterion  (intracellular)
   Genes: HPLT_01775

9. UTP:RNA uridylyltransferase (MNXR59158_i), EC 2.7.7.48, 2.7.7.52, 2.7.7.6
   diphosphate(3-) + A 3'-phosphopolynucleotide <=> UTP (3-) + A 3'-phosphopolynucleotide  (intracellular)
   Genes: HPLT_03915 or HPLT_05980 or HPLT_06490

10. polyribonucleotide:phosphate uridylyltransferase (MNXR59153_i), EC 2.7.7.8
   UDP + A 3'-phosphopolynucleotide <=> A 3'-phosphopolynucleotide + phosphate  (intracellular)
   Genes: HPLT_06060

11. CTP:RNA cytidylyltransferase (DNA-directed) (MNXR59157_i), EC 2.7.7.48, 2.7.7.6
   A 3'-phosphopolynucleotide + CTP(3-) <=> diphosphate(3-) + A 3'-phosphopolynucleotide  (intracellular)
   Genes: HPLT_03915 or HPLT_05980 or HPLT_06490

12. polyribonucleotide:phosphate cytidylyltransferase (MNXR59155_i), EC 2.7.7.8
   CDP + A 3'-phosphopolynucleotide <=> A 3'-phosphopolynucleotide + phosphate  (intracellular)
   Genes: HPLT_06060

13. Orotidine-5'-phosphate:diphosphate phospho-alpha-D-ribosyl-transferase (MNXR55810_i), EC 2.4.2.10
   orotate + 5-phosphoribosyl diphosphate <=> diphosphate(3-) + orotidine 5'-phosphate(3-)  (intracellular)
   Genes: HPLT_06310

14. Deoxycytidine triphosphate:DNA deoxynucleotidyltransferase (DNA-directed) (MNXR14584_i), EC 2.7.7.7
   diphosphate(3-) + DNA <=> dCTP(3-) + DNA  (intracellular)
   Genes: HPLT_02190 or HPLT_02475 or HPLT_03590 or HPLT_06160 or HPLT_06260 or HPLT_07250 or HPLT_07305 or HPLT_07915

15. ATP:dCDP phosphotransferase (MNXR55764_i), EC 2.7.4.6
   H(+) + ATP + dCDP <=> dCTP(3-) + ADP  (intracellular)
   Genes: HPLT_01035

16. dCTP aminohydrolase (MNXR1475_i), EC 3.5.4.13, 3.5.4.14
   H(+) + H2O + dCTP(3-) <=> NH4(+) + dUTP(3-)  (intracellular)
   Genes: HPLT_05355

17. dUTP nucleotidohydrolase (MNXR1816_i), EC 3.6.1.19, 3.6.1.23
   H2O + dUTP(3-) <=> H(+) + diphosphate(3-) + dUMP  (intracellular)
   Genes: HPLT_04380

18. 5,10-methylenetetrahydrofolate,NADPH:dUMP C-methyltransferase (MNXR16754_i), EC 2.1.1.148
   H(+) + (6R)-5,10-methylenetetrahydrofolate + dUMP + NADPH <=> dTMP + NADP(+) + (6S)-5,6,7,8-tetrahydrofolate  (intracellular)
   Genes: HPLT_07625

19. ATP:dTMP phosphotransferase (MNXR55303_i), EC 2.7.4.12, 2.7.4.9
   dTDP + ADP <=> dTMP + ATP  (intracellular)
   Genes: HPLT_07330

20. Thymidylate 5'-phosphohydrolase (MNXR3878_i), EC 3.1.3.35, 3.1.3.5
   H2O + dTMP <=> thymidine + phosphate  (intracellular)
   Genes: HPLT_04725

21. NADPH:oxidized-thioredoxin oxidoreductase (MNXR5117_i), EC 1.6.4.5, 1.8.1.9
   H(+) + thioredoxin disulfide + NADPH <=> thioredoxin + NADP(+)  (intracellular)
   Genes: HPLT_04175 or HPLT_05805

22. 2'-Deoxyuridine 5'-diphosphate:oxidized-thioredoxin 2'-oxidoreductase (MNXR55892_i), EC 1.17.4.1
   thioredoxin + UDP <=> thioredoxin disulfide + H2O + dUDP  (intracellular)
   Genes: HPLT_03385 or HPLT_05395

23. ATP:dUDP phosphotransferase (MNXR55763_i), EC 2.7.4.6
   H(+) + ATP + dUDP <=> dUTP(3-) + ADP  (intracellular)
   Genes: HPLT_01035

24. ATP:dUMP phosphotransferase (MNXR56041_i), EC 2.7.4.14, 2.7.4.22, 2.7.4.25, 2.7.4.4, 2.7.4.9, 2.7.4.-
   dUDP + ADP <=> dUMP + ATP  (intracellular)
   Genes: HPLT_07330

25. 2'-Deoxycytidine diphosphate:oxidized-thioredoxin 2'-oxidoreductase (MNXR55890_i), EC 1.17.4.1
   thioredoxin + CDP <=> thioredoxin disulfide + H2O + dCDP  (intracellular)
   Genes: HPLT_03385 or HPLT_05395

26. deoxythymidine triphosphate:DNA deoxynucleotidyltransferase (DNA-directed) (MNXR14585_i), EC 2.7.7.7
   diphosphate(3-) + DNA <=> dTTP(3-) + DNA  (intracellular)
   Genes: HPLT_02190 or HPLT_02475 or HPLT_03590 or HPLT_06160 or HPLT_06260 or HPLT_07250 or HPLT_07305 or HPLT_07915

27. ATP:dTDP phosphotransferase (MNXR55761_i), EC 2.7.4.6
   H(+) + dTDP + ATP <=> dTTP(3-) + ADP  (intracellular)
   Genes: HPLT_01035

28. CTP aminohydrolase (MNXR1476_i), EC 3.5.4.13
   H(+) + H2O + CTP(3-) <=> UTP (3-) + NH4(+)  (intracellular)
   Genes: HPLT_05355

29. UTP:ammonia ligase (ADP-forming) (MNXR1317_i), EC 6.3.4.2
   2 H(+) + CTP(3-) + ADP + phosphate <=> UTP (3-) + NH4(+) + ATP  (intracellular)
   Genes: HPLT_01775

30. ATP:UDP phosphotransferase (MNXR55759_i), EC 2.7.4.6
   H(+) + UDP + ATP <=> UTP (3-) + ADP  (intracellular)
   Genes: HPLT_01035

31. (S)-dihydroorotate:quinone oxidoreductase (MNXR59294_i), EC 1.3.5.2
   orotate + a quinol <=> a quinone + (S)-dihydroorotate  (intracellular)
   Genes: HPLT_02245

32. (S)-dihydroorotate:NAD+ oxidoreductase (MNXR5700_i), EC 1.3.1.14, 1.3.3.2, 1.3.99.11
   H(+) + NADH(2-) + orotate <=> (S)-dihydroorotate + NAD(+)  (intracellular)
   Genes: HPLT_02245

33. ATP:CDP phosphotransferase (MNXR55760_i), EC 2.7.4.3, 2.7.4.6
   H(+) + CDP + ATP <=> CTP(3-) + ADP  (intracellular)
   Genes: HPLT_01035

34. Cytidine-5'-monophosphate phosphohydrolase (MNXR3877_i), EC 3.1.3.1, 3.1.3.2, 3.1.3.5
   H2O + CMP <=> cytidine + phosphate  (intracellular)
   Genes: HPLT_04725

35. 2'-Deoxycytidine 5'-monophosphate phosphohydrolase (MNXR3876_i), EC 3.1.3.-, 3.1.3.5
   H2O + dCMP(2-) <=> 2'-deoxycytidine + phosphate  (intracellular)
   Genes: HPLT_04725

36. deoxyuridine:orthophosphate 2-deoxy-D-ribosyltransferase (MNXR1813_i), EC 2.4.2.1, 2.4.2.2, 2.4.2.23, 2.4.2.4
   2'-deoxyuridine + phosphate <=> uracil + 2-deoxy-alpha-D-ribose 1-phosphate(2-)  (intracellular)
   Genes: HPLT_05885

37. 2',3'-Cyclic UMP 3'-nucleotidohydrolase (MNXR34_i), EC 3.1.4.16
   H2O + 2',3'-cyclic UMP <=> H(+) + 3'-UMP  (intracellular)
   Genes: HPLT_00560

38. 2',3'-Cyclic CMP 3'-nucleotidohydrolase (MNXR35_i), EC 3.1.4.16
   H2O + 2',3'-cyclic CMP <=> H(+) + 3'-CMP  (intracellular)
   Genes: HPLT_00560

Genes: HPLT_03385, HPLT_05395, HPLT_03920, HPLT_07625, HPLT_04670, HPLT_06190, HPLT_01865, HPLT_01370, HPLT_02890, HPLT_02245, HPLT_06310, HPLT_06060, HPLT_03915, HPLT_05980, HPLT_06490, HPLT_01035, HPLT_05355, HPLT_01775, HPLT_04725, HPLT_04175, HPLT_05805, HPLT_02190, HPLT_02475, HPLT_03590, HPLT_06160, HPLT_06260, HPLT_07250, HPLT_07305, HPLT_07915, HPLT_04380, HPLT_07330, HPLT_05885, HPLT_00025, HPLT_00560